filtered-Reactions.tbl (DriesClose/Validation-PaRMMoSaHN): detoxification of reactive carbonyls in chloroplasts
Organism: an organism or community that the file does not name
25 reactions and 6 genes.

1. Ethanol:NADP+ oxidoreductase, EC 1.1.1.2
   NADP + Ethanol <-> H+ + NADPH + Acetaldehyde  (cytosol)
   Genes: MAHDIM_12250

2. Glycerol:NAD+ oxidoreductase, EC 1.1.1.1
   NAD + Glycerol <-> H+ + NADH + D-Glyceraldehyde  (cytosol)
   Genes: MAHDIM_01965 or MAHDIM_02315 or MAHDIM_07010 or MAHDIM_10890 or MAHDIM_12250

3. Glycerol:NADP+ oxidoreductase, EC 1.1.1.21, 1.1.1.139
   NADP + Glycerol <-> H+ + NADPH + D-Glyceraldehyde  (cytosol)
   Genes: MAHDIM_01965 or MAHDIM_02315 or MAHDIM_07010 or MAHDIM_10890 or MAHDIM_12250

4. Xylitol:NADP+ oxidoreductase, EC 1.1.1.21, 1.1.1.139
   NADP + Xylitol <-> H+ + NADPH + Xylose  (cytosol)
   Genes: MAHDIM_01965 or MAHDIM_02315 or MAHDIM_07010 or MAHDIM_10890

5. L-Arabitol:NAD+ 1-oxidoreductase, EC 1.1.1.21, 1.1.1.139
   NAD + L-Lyxitol <-> H+ + NADH + L-Arabinose  (cytosol)
   Genes: MAHDIM_01965 or MAHDIM_02315 or MAHDIM_07010 or MAHDIM_10890

6. L-Arabitol:NADP+ 1-oxidoreductase, EC 1.1.1.21, 1.1.1.139
   NADP + L-Lyxitol <-> H+ + NADPH + L-Arabinose  (cytosol)
   Genes: MAHDIM_01965 or MAHDIM_02315 or MAHDIM_07010 or MAHDIM_10890

7. D-Glucitol:NADP+ 1-oxidoreductase, EC 1.1.1.21, 1.1.1.139
   NADP + Sorbitol <-> H+ + D-Glucose + NADPH  (cytosol)
   Genes: MAHDIM_01965 or MAHDIM_02315 or MAHDIM_07010 or MAHDIM_10890

8. Lactaldehyde:NAD+ 1-oxidoreductase, EC 1.1.1.21, 1.1.1.139
   NAD + Lactaldehyde <-> H+ + NADH + 2-Oxopropanal  (cytosol)
   Genes: MAHDIM_01965 or MAHDIM_02315 or MAHDIM_07010 or MAHDIM_10890

9. (R)-Lactaldehyde:NAD+ oxidoreductase, EC 1.1.1.21, 1.1.1.139
   NAD + D-Lactaldehyde <-> H+ + NADH + 2-Oxopropanal  (cytosol)
   Genes: MAHDIM_01965 or MAHDIM_02315 or MAHDIM_07010 or MAHDIM_10890

10. indole-3-ethanol:NADP+ oxidoreductase, EC 1.1.1.2
   NADP + Tryptophol <-> H+ + NADPH + Indoleacetaldehyde  (cytosol)
   Genes: MAHDIM_12250

11. 6-Hydroxyhexanoate:NADP+ oxidoreductase, EC 1.1.1.2
   NADP + 6-Hydroxyhexanoate <-> H+ + NADPH + 6-Oxohexanoate  (cytosol)
   Genes: MAHDIM_12250

12. Alditol:NAD+ 1-oxidoreductase, EC 1.1.1.21, 1.1.1.139
   NAD + Alditol <-> H+ + NADH + Aldose  (cytosol)
   Genes: MAHDIM_01965 or MAHDIM_02315 or MAHDIM_07010 or MAHDIM_10890

13. Alditol:NADP+ 1-oxidoreductase, EC 1.1.1.21, 1.1.1.139
   NADP + Alditol <-> H+ + NADPH + Aldose  (cytosol)
   Genes: MAHDIM_01965 or MAHDIM_02315 or MAHDIM_07010 or MAHDIM_10890

14. galactitol:NAD+ 1-oxidoreductase, EC 1.1.1.21, 1.1.1.139
   H+ + NADH + Galactose <-> NAD + Dulcose  (cytosol)
   Genes: MAHDIM_01965 or MAHDIM_02315 or MAHDIM_07010 or MAHDIM_10890

15. galactitol:NADP+ 1-oxidoreductase, EC 1.1.1.21, 1.1.1.139
   H+ + NADPH + Galactose <-> NADP + Dulcose  (cytosol)
   Genes: MAHDIM_01965 or MAHDIM_02315 or MAHDIM_07010 or MAHDIM_10890

16. galactitol:NAD+ 1-oxidoreductase, EC 1.1.1.21, 1.1.1.139
   H+ + NADH + beta D-Galactose <-> NAD + Dulcose  (cytosol)
   Genes: MAHDIM_01965 or MAHDIM_02315 or MAHDIM_07010 or MAHDIM_10890

17. galactitol:NADP+ 1-oxidoreductase, EC 1.1.1.21, 1.1.1.139
   H+ + NADPH + beta D-Galactose <-> NADP + Dulcose  (cytosol)
   Genes: MAHDIM_01965 or MAHDIM_02315 or MAHDIM_07010 or MAHDIM_10890

18. xylitol:NADP+ oxidoreductase, EC 1.1.1.21, 1.1.1.139
   NADP + Xylitol <-> H+ + NADPH + alpha-D-Xylose  (cytosol)
   Genes: MAHDIM_01965 or MAHDIM_02315 or MAHDIM_07010 or MAHDIM_10890

19. xylitol:NADP+ oxidoreductase, EC 1.1.1.21, 1.1.1.139
   NADP + Xylitol <-> H+ + NADPH + beta-D-Xylose  (cytosol)
   Genes: MAHDIM_01965 or MAHDIM_02315 or MAHDIM_07010 or MAHDIM_10890

20. L-Arabitol:NAD+ 1-oxidoreductase, EC 1.1.1.21, 1.1.1.139
   NAD + L-Lyxitol <-> H+ + NADH + beta-L-Arabinose  (cytosol)
   Genes: MAHDIM_01965 or MAHDIM_02315 or MAHDIM_07010 or MAHDIM_10890

21. L-Arabitol:NADP+ 1-oxidoreductase, EC 1.1.1.21, 1.1.1.139
   NADP + L-Lyxitol <-> H+ + NADPH + beta-L-Arabinose  (cytosol)
   Genes: MAHDIM_01965 or MAHDIM_02315 or MAHDIM_07010 or MAHDIM_10890

22. L-Arabitol:NAD+ 1-oxidoreductase, EC 1.1.1.21, 1.1.1.139
   NAD + L-Lyxitol <-> H+ + NADH + alpha-L-Arabinose  (cytosol)
   Genes: MAHDIM_01965 or MAHDIM_02315 or MAHDIM_07010 or MAHDIM_10890

23. L-Arabitol:NADP+ 1-oxidoreductase, EC 1.1.1.21, 1.1.1.139
   NADP + L-Lyxitol <-> H+ + NADPH + alpha-L-Arabinose  (cytosol)
   Genes: MAHDIM_01965 or MAHDIM_02315 or MAHDIM_07010 or MAHDIM_10890

24. Propane-1,2-diol:NAD+ 1-oxidoreductase, EC 1.1.1.21, 1.1.1.139
   NADP + (2S)-propane-1,2-diol <-> H+ + NADPH + L-Lactaldehyde  (cytosol)
   Genes: MAHDIM_01965 or MAHDIM_02315 or MAHDIM_07010 or MAHDIM_10250 or MAHDIM_10890

25. Propane-1,2-diol:NAD+ 1-oxidoreductase, EC 1.1.1.21, 1.1.1.139
   NADP + (R)-1,2-Propanediol <-> H+ + NADPH + D-Lactaldehyde  (cytosol)
   Genes: MAHDIM_01965 or MAHDIM_02315 or MAHDIM_07010 or MAHDIM_10890

Genes: MAHDIM_12250, MAHDIM_01965, MAHDIM_02315, MAHDIM_07010, MAHDIM_10890, MAHDIM_10250